SRR9220388.asm1 (Gibbons-Lab/2021_microbiome_course_data): PEP-dependent transporter
Organism: an organism or community that the file does not name
5 reactions and 16 genes.
The model file names no subsystems; reactions are grouped by the subsystem or pathway that their identifiers have in BiGG, VMH, KEGG or MetaCyc, so a group may be only a fragment of its pathway.

reaction | equation | compartment | EC | gene rule | PMID
CELLBpts_2 | Cellobiose [extracellular space] + 2 H+ [cytosol] + Phosphoenolpyruvate [cytosol] -> Cellobiose 6 phosphate C12H21O14P [cytosol] + Pyruvate [cytosol] | several | - | k141_2287_153 or (k141_2287_152 and k141_2287_153) or (k141_2287_153 and k141_2810_162 and k141_2810_164) or (k141_2287_154 and k141_2810_162 and k141_2810_163) | -
DACHpts | Diacetylchitobiose [extracellular space] + Phosphoenolpyruvate [cytosol] -> Diacetylchitobiose-6-phosphate [cytosol] + Pyruvate [cytosol] | several | - | k141_2287_152 and k141_2810_163 and k141_2810_164 | -
GLCADpts | Alpha D-glucose [extracellular space] + Phosphoenolpyruvate [cytosol] -> Alpha-D-glucose 6 phosphate [cytosol] + Pyruvate [cytosol] | several | - | k141_1037_51 or k141_1690_26 or (k141_2287_97 and k141_786_146) or (k141_3074_14 and k141_786_146) | -
D-sorbitol transport via PEP:Pyr PTS | Phosphoenolpyruvate [cytosol] + D-Sorbitol [extracellular space] -> Pyruvate [cytosol] + D-Sorbitol 6-phosphate [cytosol] | several | - | k141_786_145 or (k141_460_151 and k141_460_152) or (k141_460_151 and k141_460_152 and k141_460_153) | -
TGTpts | Phosphoenolpyruvate [cytosol] + Tagatose [extracellular space] -> Pyruvate [cytosol] + D-Tagatose 6-phosphate [cytosol] | several | - | k141_2403_104 | -

Genes: k141_2287_153, k141_2287_152, k141_2810_162, k141_2810_164, k141_2287_154, k141_2810_163, k141_1037_51, k141_1690_26, k141_2287_97, k141_786_146, k141_3074_14, k141_786_145, k141_460_151, k141_460_152, k141_460_153, k141_2403_104